output_orthofinder_from_ec042 (PaulineGHG/aucomana): L-leucine biosynthesis
Organism: an organism or community that the file does not name
5 reactions and 5 genes.

1. 2-isopropylmalate synthase (2-ISOPROPYLMALATESYN-RXN)
   3-methyl-2-oxobutanoate + H2O + acetyl-CoA => H+ + (2S)-2-isopropylmalate + coenzyme A  (cytosol)
   Genes: ECIAI1_0075

2. 3-isopropylmalate dehydratase (3-ISOPROPYLMALISOM-RXN)
   2-isopropylmaleate + H2O <=> (2S)-2-isopropylmalate  (cytosol)
   Genes: (ECIAI1_0072) or (ECIAI1_0073)

3. 3-isopropylmalate dehydrogenase (3-ISOPROPYLMALDEHYDROG-RXN)
   (2R,3S)-3-isopropylmalate + NAD+ => (2S)-2-isopropyl-3-oxosuccinate + NADH + H+  (cytosol)
   Genes: ECIAI1_0074

4. branched-chain amino-acid aminotransferase (BRANCHED-CHAINAMINOTRANSFERLEU-RXN)
   L-leucine + 2-oxoglutarate <=> L-glutamate + 4-methyl-2-oxopentanoate  (cytosol)
   Genes: ECIAI1_3957

5. 3-isopropylmalate dehydratase (RXN-8991)
   (2R,3S)-3-isopropylmalate <=> 2-isopropylmaleate + H2O  (cytosol)
   Genes: (ECIAI1_0072) or (ECIAI1_0073)

Genes: ECIAI1_0075, ECIAI1_0074, ECIAI1_0072, ECIAI1_0073, ECIAI1_3957